Pyrimidine metabolism in an organism or community that the file does not name
Subsystem of 598 (SBRG/Pseudomonas_putida_GEMs), a genome-scale metabolic model of an organism or community that the file does not name. It holds 4 reactions and 5 genes.
The model file names no subsystems; reactions are grouped by the subsystem or pathway that their identifiers have in BiGG, VMH, KEGG or MetaCyc, so a group may be only a fragment of its pathway.

1. dCTP deaminase, EC 3.5.4.13
   CTP + H2O + H+ → Ammonium + UTP  (cytosol)
   Genes: PP_1100

2. Dihydroorotase, EC 3.5.2.3
   N-Carbamoyl-L-aspartate → (S)-Dihydroorotate + H2O + H+  (mitochondrion)
   Genes: 12633_04341 or 12633_05121

3. Dihydropyrimidinase, EC 3.5.2.2
   5,6-dihydrouracil + H2O → N-Carbamoyl-beta-alanine + H+  (cytosol)
   Genes: 12633_03637

4. Thymidylate synthase (FAD dependent), EC 2.1.1.148
   DUMP + H+ + 5,10-Methylenetetrahydrofolate + NADPH → DTMP + NADP+ + 5,6,7,8-Tetrahydrofolate  (cytosol)
   Genes: 12633_00300

Genes: PP_1100, 12633_04341, 12633_05121, 12633_03637, 12633_00300